AGORA2 Helicobacter pylori GAM101Biv: Fatty acid oxidation
Organism: Helicobacter pylori GAM101Biv
9 reactions and 7 genes.
Reactions are grouped by the subsystem they have in other AGORA2 strains.

1. acetyl-CoA C-acyltransferase (butanoyl-CoA) (r), EC 2.3.1.16
   Acetyl-CoA + Butanoyl-CoA ⇌ 3-Oxohexanoyl-CoA + Coenzyme A  (cytoplasm)
   Genes: HMPREF1392_RS09110 or HMPREF1392_RS09110 or WP_025448657.1

2. acetyl-CoA C-acyltransferase (hexanoyl-CoA) (r), EC 2.3.1.16
   Acetyl-CoA + Hexanoyl-CoA (n-C6:0CoA) ⇌ 3-Oxooctanoyl-CoA + Coenzyme A  (cytoplasm)
   Genes: HMPREF1392_RS09110

3. acetyl-CoA C-acyltransferase (octanoyl-CoA) (r), EC 2.3.1.16
   Acetyl-CoA + Octanoyl-CoA (n-C8:0CoA) ⇌ 3-Oxodecanoyl-CoA + Coenzyme A  (cytoplasm)
   Genes: HMPREF1392_RS09110

4. acetyl-CoA C-acyltransferase (decanoyl-CoA) (r), EC 2.3.1.16
   Acetyl-CoA + Decanoyl-CoA (n-C10:0CoA) ⇌ 3-Oxododecanoyl-CoA + Coenzyme A  (cytoplasm)
   Genes: HMPREF1392_RS09110

5. acetyl-CoA C-acyltransferase (dodecanoyl-CoA) (r), EC 2.3.1.16
   Acetyl-CoA + Dodecanoyl-CoA (n-C12:0CoA) ⇌ 3-Oxotetradecanoyl-CoA + Coenzyme A  (cytoplasm)
   Genes: HMPREF1392_RS09110

6. acetyl-CoA C-acyltransferase (tetradecanoyl-CoA) (r), EC 2.3.1.16
   Acetyl-CoA + Tetradecanoyl-CoA (n-C14:0CoA) ⇌ 3-oxopalmitoyl-CoA(4-) + Coenzyme A  (cytoplasm)
   Genes: HMPREF1392_RS09110

7. O-Acylcarnitine acylhydrolase
   Water + O-Acylcarnitine ⇌ R total + L-Carnitine + proton  (cytoplasm)
   Genes: WP_001925490.1

8. Acetyl Coenzyme A Acp Transacylase, EC 2.3.1.38
   acyl carrier protein + Acetyl-CoA ⇌ Acetyl-ACP + Coenzyme A  (cytoplasm)
   Genes: HMPREF1392_RS04195 and HMPREF1392_RS02705

9. Palmitoyl-CoA:retinol O-acyltransferase
   O2 + Palmitoyl-CoA (n-C16:0CoA) + All-trans-Retinol → Retinyl Palmitate + Coenzyme A + Water  (cytoplasm)
   Genes: WP_025448599.1 or HMPREF1392_RS06655

Genes: HMPREF1392_RS09110, WP_025448657.1, WP_001925490.1, HMPREF1392_RS04195, HMPREF1392_RS02705, WP_025448599.1, HMPREF1392_RS06655